One subsystem of Leptolyngbya_sp.O-77 (paromita98/RECONSTRUCTION-OF-GENOME-SCALE-METABOLIC-MODEL), a genome-scale metabolic model of an organism or community that the file does not name: 7 reactions and 4 genes.

1. L-Aspartate:2-oxoglutarate aminotransferase, EC 2.6.1.1
   2-Oxoglutarate + L-Aspartate <-> L-Glutamate + Oxaloacetate  (cytosol)
   Genes: NZ_AP017367_1_1030362_1029211

2. L-Phenylalanine:2-oxoglutarate aminotransferase, EC 2.6.1.1, 2.6.1.57, 2.6.1.27
   2-Oxoglutarate + L-Phenylalanine <-> L-Glutamate + Phenylpyruvate  (cytosol)
   Genes: NZ_AP017367_1_1030362_1029211 or NZ_AP017367_1_4654066_4652891 or NZ_AP017367_1_504158_505339

3. L-Tyrosine:2-oxoglutarate aminotransferase, EC 2.6.1.1
   2-Oxoglutarate + L-Tyrosine <-> L-Glutamate + p-hydroxyphenylpyruvate  (cytosol)
   Genes: NZ_AP017367_1_1030362_1029211 or NZ_AP017367_1_4654066_4652891 or NZ_AP017367_1_504158_505339

4. L-Cysteine:2-oxoglutarate aminotransferase, EC 2.6.1.1
   2-Oxoglutarate + L-Cysteine <-> L-Glutamate + Mercaptopyruvate  (cytosol)
   Genes: NZ_AP017367_1_1030362_1029211 or NZ_AP017367_1_2435402_2436535

5. L-Cysteate:2-oxoglutarate aminotransferase, EC 2.6.1.1
   2-Oxoglutarate + L-Cysteate <-> L-Glutamate + 3-Sulfopyruvate  (cytosol)
   Genes: NZ_AP017367_1_1030362_1029211

6. 3-Sulfino-L-alanine:2-oxoglutarate aminotransferase, EC 2.6.1.1
   2-Oxoglutarate + 3-Sulfinoalanine <-> L-Glutamate + 3-Sulfinopyruvate  (cytosol)
   Genes: NZ_AP017367_1_1030362_1029211

7. L-erythro-4-Hydroxyglutamate:2-oxoglutarate aminotransferase, EC 2.6.1.1
   2-Oxoglutarate + (2S,4R)-2-amino-4-hydroxypentanedioate <-> L-Glutamate + (2R)-2-hydroxy-4-oxopentanedioate  (cytosol)
   Genes: NZ_AP017367_1_1030362_1029211

Genes: NZ_AP017367_1_1030362_1029211, NZ_AP017367_1_4654066_4652891, NZ_AP017367_1_504158_505339, NZ_AP017367_1_2435402_2436535

Subsystem: L-aspartate biosynthesis